One subsystem of Lactobacillus bifermentans DSM 20003 (Tjmoutinho/Lactobacillus), a genome-scale metabolic model of Loigolactobacillus bifermentans DSM 20003: 5 reactions and 3 genes.
The model file names no subsystems; reactions are grouped by the subsystem or pathway that their identifiers have in BiGG, VMH, KEGG or MetaCyc, so a group may be only a fragment of its pathway.

- 2-Oxoglutarate + L-Isoleucine <=> L-Glutamate + 3MOP in the cytosol. L-Isoleucine:2-oxoglutarate aminotransferase (EC 2.6.1.42), encoded by 1423726_._3_._peg_._2394.
- 2-Oxoglutarate + L-Valine <=> L-Glutamate + 3-Methyl-2-oxobutanoate in the cytosol. L-Valine:2-oxoglutarate aminotransferase (EC 2.6.1.42, 2.6.1.6), encoded by 1423726_._3_._peg_._2394.
- 2-Oxoglutarate + L-Leucine <=> L-Glutamate + 4MOP in the cytosol. L-Leucine:2-oxoglutarate aminotransferase (EC 2.6.1.42, 2.6.1.6, 2.6.1.67), encoded by 1423726_._3_._peg_._2394.
- L-Leucine <=> L-beta-Leucine in the cytosol. (2S)-alpha-Leucine 2,3-aminomutase (EC 5.4.3.7), encoded by 1423726_._3_._peg_._139.
- Acetyl-CoA + Propionyl-CoA <=> CoA + 2-Methylacetoacetyl-CoA in the cytosol. acetyl-CoA:propanoyl-CoA 2-C-acetyltransferase (EC 2.3.1.16, 2.3.1.9), encoded by 1423726_._3_._peg_._2919.

Genes: 1423726_._3_._peg_._2394, 1423726_._3_._peg_._139, 1423726_._3_._peg_._2919

Subsystem: Valine, leucine and isoleucine degradation